Pyrimidine metabolism,Nucleotide metabolism in Arabidopsis thaliana
Subsystem of pcm.v1 (emilpaulitz/PCM), a genome-scale metabolic model of Arabidopsis thaliana. It holds 3 reactions and 5 genes.

reaction | equation | compartment | EC | gene rule | PMID
R02018: 2'-deoxyuridine 5'-diphosphate:oxidized-thioredoxin 2'-oxidoreductase | H2O, water + dUDP + Thioredoxin disulfide → Uridine diphosphate + Thioredoxin | chloroplast | - | - | -
R02024: 2'-deoxycytidine diphosphate:oxidized-thioredoxin 2'-oxidoreductase | H2O, water + dCDP + Thioredoxin disulfide → 3 H+, proton + CDP + Thioredoxin | chloroplast | - | - | -
R06613: 5,10-methylenetetrahydrofolate,NADPH:dUMP C-methyltransferase | NADPH + H+, proton + 5,10-Methylenetetrahydrofolate + dUMP → NADP+ + 5,6,7,8-Tetrahydrofolate + dTMP | chloroplast | - | GRMZM2G003109_T01.CDS or GRMZM2G161337_T02.CDS or GRMZM2G161337_T01.CDS or GRMZM2G161337_T03.CDS or AC206201.3_FGT004.CDS | -